MetaCyc:inosine-5'-phosphate biosynthesis II in an organism or community that the file does not name
Subsystem of Model Exported from COBRA Toolbox (emilpaulitz/PCM), a genome-scale metabolic model of an organism or community that the file does not name. It holds 4 reactions and 3 genes.

1. IMP 1,2-hydrolase (decyclizing) (R01127), EC 3.5.4.10
   H2O, water + Inosine 5-Monophosphate ⇌ 5-Formamidoimidazole-4-carboxamide ribotide  (chloroplast)
   Genes: LOC116256187

2. PIMCAR carboxy-lyase (PIMCARCL_h), EC 4.1.1.21
   CO2, carbon dioxide + 5-Aminoimidazole ribonucleotide → H+, proton + 5-amino-1-(5-phosphonato-D-ribosyl)imidazolium-4-carboxylate  (chloroplast)

3. SAICAR synthetase (SAICARS_h), EC 6.3.2.6
   Adenosine 5-triphosphate + Aspartate + 5-amino-1-(5-phosphonato-D-ribosyl)imidazolium-4-carboxylate → Adenosine 5-diphosphate + Orthophosphate + 2 H+, proton + (2S)-2-[5-amino-1-(5-O-phosphonato-beta-D-ribosyl)imidazole-4-carboxamido]succinate  (chloroplast)
   Genes: LOC116263298

4. 1-(5'-phosphoribosyl)-5-amino-4-(N-succinocarboxamide)-imidazole AMP-lyase (R04559), EC 4.3.2.2
   (2S)-2-[5-amino-1-(5-O-phosphonato-beta-D-ribosyl)imidazole-4-carboxamido]succinate → Fumarate + 5-amino-1-(5-phospho-D-ribosyl)imidazole-4-carboxamide  (chloroplast)
   Genes: LOC116251018